A KEGG organism pathway
Organism: Paenibacillus sp. FA6 (Prokaryotes > Bacteria > Bacilli > Paenibacillus)
The steps and any description are KEGG's general ones. This genome's genes are matched to them by orthology.
Only part of this genome's gene assignments is listed here.

[Reactions]
* O-Acetyl-L-serine + Hydrogen sulfide => L-Cysteine. O-Acetyl-L-serine + Hydrogen sulfide <=> L-Cysteine + Acetate (R00897, EC 2.5.1.47). Catalysed by cysteine synthase: cysK (ACP8HI_22145).

The pathway described above: Sulfur metabolism - Paenibacillus sp. FA6
KEGG pathway pafa00920
Class: Metabolism > Energy metabolism
